One subsystem of CLasF17_M15 (abzuniga22/gem3), a genome-scale metabolic model of an organism or community that the file does not name: 9 reactions and 8 genes.
The model file names no subsystems; reactions are grouped by the subsystem or pathway that their identifiers have in BiGG, VMH, KEGG or MetaCyc, so a group may be only a fragment of its pathway.

reaction | equation | compartment | EC | gene rule | PMID
Enolase | D-Glycerate 2-phosphate ⇌ H2O + Phosphoenolpyruvate | _c | 4.2.1.11 | VBICanLib130745_0592 | -
Pyruvate kinase | H+ + ADP + Phosphoenolpyruvate → ATP + Pyruvate | _c | 2.7.1.40 | VBICanLib130745_0355 or VBICanLib130745_0355 | -
Pyruvate dehydrogenase | Coenzyme A + Nicotinamide adenine dinucleotide + Pyruvate → CO2 + Nicotinamide adenine dinucleotide - reduced + Acetyl-CoA | _c | 1.2.1, 1.2.1.51, 1.2.4.1 | VBICanLib130745_0569 | -
Hexokinase (D-glucose:ATP) | ATP + D-Glucose → H+ + ADP + D-Glucose 6-phosphate | _c | 2.7.1.1, 2.7.1.2 | VBICanLib130745_0175 | -
Glucose-6-phosphate isomerase | D-Glucose 6-phosphate ⇌ D-Fructose 6-phosphate | _c | 5.3.1.9 | - | -
Phosphoglycerate mutase | D-Glycerate 2-phosphate ⇌ 3-Phospho-D-glycerate | _c | 5.4.2.1, 5.4.2.11, 5.4.2.12 | VBICanLib130745_0173 | -
Phosphoglycerate kinase | ATP + 3-Phospho-D-glycerate ⇌ ADP + 3-Phospho-D-glyceroyl phosphate | _c | 2.7.2.3 | VBICanLib130745_0593 | -
Glyceraldehyde-3-phosphate dehydrogenase | Nicotinamide adenine dinucleotide + Phosphate + Glyceraldehyde 3-phosphate ⇌ H+ + Nicotinamide adenine dinucleotide - reduced + 3-Phospho-D-glyceroyl phosphate | _c | 1.2.1.12, 1.2.1.59 | VBICanLib130745_0747 | -
Triose-phosphate isomerase | Dihydroxyacetone phosphate ⇌ Glyceraldehyde 3-phosphate | _c | 5.3.1.1 | VBICanLib130745_0087 | -

Subsystem: Glycolysis / Gluconeogenesis